# Cardiolipin Biosynthesis CL(18:2(9Z,12Z)/20:4(5Z,8Z,11Z,14Z)/20:3(11Z,14Z,17Z)/18:2(9Z,12Z)) (SMP0218237)

Organism: Homo sapiens
Category: Metabolite Pathway / Metabolic

## Description
Cardiolipin (CL) is an important component of the inner mitochondrial membrane where it constitutes about 20% of the total lipid composition. It is essential for the optimal function of numerous enzymes that are involved in mitochondrial energy metabolism (Wikipedia). Cardiolipin biosynthesis occurs mainly in the mitochondria, but there also exists an alternative synthesis route for CDP-diacylglycerol that takes place in the endoplasmic reticulum. This second route may supplement this pathway. All membrane-localized enzymes are coloured dark green in the image. First, dihydroxyacetone phosphate (or glycerone phosphate) from glycolysis is used by the cytosolic enzyme glycerol-3-phosphate dehydrogenase [NAD(+)] to synthesize sn-glycerol 3-phosphate. Second, the mitochondrial outer membrane enzyme glycerol-3-phosphate acyltransferase esterifies an acyl-group to the sn-1 position of sn-glycerol 3-phosphate to form 1-acyl-sn-glycerol 3-phosphate (lysophosphatidic acid or LPA). Third, the enzyme 1-acyl-sn-glycerol-3-phosphate acyltransferase converts LPA into phosphatidic acid (PA or 1,2-diacyl-sn-glycerol 3-phosphate) by esterifying an acyl-group to the sn-2 position of the glycerol backbone. PA is then transferred to the inner mitochondrial membrane to continue cardiolipin synthesis. Fourth, magnesium-dependent phosphatidate cytidylyltransferase catalyzes the conversion of PA into CDP-diacylglycerol. Fifth, CDP-diacylglycerol--glycerol-3-phosphate 3-phosphatidyltransferase synthesizes phosphatidylglycerophosphate (PGP). Sixth, phosphatidylglycerophosphatase and protein-tyrosine phosphatase dephosphorylates PGP to form phosphatidylglycerol (PG). Last, cardiolipin synthase catalyzes the synthesis of cardiolipin by transferring a phosphatidyl group from a second CDP-diacylglycerol to PG. It requires a divalent metal cation cofactor.

## References
PMID 16678169, PMID 21173190, PMID 22409430, PMID 18238778, PMID 16460752, PMID 24549054, PMID 7772607, PMID 14702039, PMID 17974005